Lipids in an organism or community that the file does not name
Subsystem of lane122s000531_bin.1.o (franciscozorrilla/soil_auxo), a genome-scale metabolic model of an organism or community that the file does not name. It holds 10 reactions and 8 genes.
The model file names no subsystems; reactions are grouped by the subsystem or pathway that their identifiers have in BiGG, VMH, KEGG or MetaCyc, so a group may be only a fragment of its pathway.

1. Acyl CoA dehydrogenase  2 methylbutnoyl CoA, EC 1.3.99.2
   2 2-Methylbutanoyl-CoA + O2 → 2 Trans-2-Methylbut-2-enoyl-CoA + 2 H2O  (cytosol)
   Genes: k141_180_flag_0_multi_176_9869_len_322756_80

2. Acyl CoA dehydrogenase  decanoyl CoA, EC 1.3.99.3
   Decanoyl CoA + NAD+ ⇌ Trans-Dec-2-enoyl-CoA + H+ + NADH  (cytosol)
   Genes: k141_180_flag_0_multi_176_9869_len_322756_80

3. Acyl CoA dehydrogenase  dodecanoyl CoA
   Dodecanoyl CoA n C120CoA + NAD+ ⇌ H+ + NADH + Trans Dodec 2 enoyl CoA  (cytosol)
   Genes: k141_180_flag_0_multi_176_9869_len_322756_80

4. 3 hydroxyacyl CoA dehydratase  3 hydroxydodecanoyl CoA, EC 4.2.1.17, 4.2.1.74
   (S)-3-Hydroxydodecanoyl-CoA ⇌ H2O + Trans Dodec 2 enoyl CoA  (cytosol)
   Genes: k141_153_flag_0_multi_176_9833_len_253373_138 or k141_180_flag_0_multi_176_9869_len_322756_30

5. Acyl-CoA dehydrogenase (hexadecanoyl-CoA)
   NAD+ + Palmitoyl-CoA (n-C16:0CoA) ⇌ H+ + Trans-Hexadec-2-enoyl-CoA + NADH  (cytosol)
   Genes: k141_180_flag_0_multi_176_9869_len_322756_80

6. Enoyl CoA hydratase  bacterial, EC 4.2.1.17
   2-Methylprop-2-enoyl-CoA + H2O + H+ ⇌ S 3 Hydroxyisobutyryl CoA C25H38N7O18P3S  (cytosol)
   Genes: k141_153_flag_0_multi_176_9833_len_253373_138 or k141_180_flag_0_multi_176_9869_len_322756_30

7. 3 hydroxyacyl CoA dehydrogenase  acetoacetyl CoA, EC 1.1.1.35
   Acetoacetyl-CoA + H+ + NADH ⇌ S 3 Hydroxybutyryl CoA + NAD+  (cytosol)
   Genes: k141_160_flag_0_multi_181_9858_len_305387_282

8. 3 hydroxyacyl CoA dehydratase  3 hydroxybutanoyl CoA, EC 4.2.1.150, 4.2.1.17, 4.2.1.55
   S 3 Hydroxybutyryl CoA ⇌ Crotonoyl-CoA + H2O  (cytosol)
   Genes: k141_153_flag_0_multi_176_9833_len_253373_138 or k141_180_flag_0_multi_176_9869_len_322756_30

9. 3 hydroxyacyl CoA dehydrogenase
   3-Hydroxy-2-methylpropanoate + NAD+ → H+ + S Methylmalonate semialdehyde + NADH  (cytosol)

10. B-ketoacyl synthetase (n-C14:0), EC 2.3.1.41
   Acetyl-CoA + 17 H+ + 6 Malonyl CoA + 12 NADPH → 6 CO2 + 7 CoA + 5 H2O + 12 NADP+ + Tetradecanoate (n-C14:0)  (cytosol)
   Genes: (k141_103_flag_1_multi_176_0000_len_79598_18 and k141_153_flag_0_multi_176_9833_len_253373_24 and k141_153_flag_0_multi_176_9833_len_253373_27) or (k141_103_flag_1_multi_176_0000_len_79598_18 and k141_153_flag_0_multi_176_9833_len_253373_24 and k141_153_flag_0_multi_176_9833_len_253373_27 and k141_75_flag_0_multi_176_7715_len_240425_224)